One subsystem of iMG746.kb.fix (nidhi112000/iMG746), a genome-scale metabolic model of an organism or community that the file does not name: 3 reactions and 3 genes.
The model file names no subsystems; reactions are grouped by the subsystem or pathway that their identifiers have in BiGG, VMH, KEGG or MetaCyc, so a group may be only a fragment of its pathway.

1. D-ribose-5-phosphate aldose-ketose-isomerase, EC 5.3.1.6
   alpha-D-Ribose 5-phosphate ⇌ D-Ribulose5-phosphate  (cytosol)
   Genes: MBAR_RS16830

2. Deoxyribokinase, EC 2.7.1.15
   ATP + Thyminose → ADP + H+ + deoxyribose-5-phosphate  (cytosol)
   Genes: MBAR_RS15410

3. ATP:D-ribose-5-phosphate diphosphotransferase, EC 2.7.6.1
   ATP + alpha-D-Ribose 5-phosphate ⇌ AMP + H+ + PRPP  (cytosol)
   Genes: MBAR_RS01970

Genes: MBAR_RS16830, MBAR_RS15410, MBAR_RS01970

Subsystem: Pentose phosphate pathway